ecModel_batch (SysBioChalmers/EnzymeConstrained_humanModels): Fatty acid oxidation (part 7 of 7)
Organism: Homo sapiens
959 reactions and 56 genes.

821. Isomerization (C22:6), Mitochondrial (No1) (FAOXC226mNo1)
   3,7,10,13,16,19-Docosahexenoyl Coenzyme A [mitochondria] + 1.0175e-05 prot_P42126 [extracellular] → 2,7,10,13,16,19-Docosahexenoyl Coenzyme A [mitochondria]
   Genes: ECI1

822. Fatty Acid Beta Oxidation (C22:6->C20:5), Mitochondrial (No1) (FAOXC226C205mNo1)
   CoA [mitochondria] + H2O [mitochondria] + NAD+ [mitochondria] + 2,7,10,13,16,19-Docosahexenoyl Coenzyme A [mitochondria] + 6.825e-06 prot_P49748 [extracellular] + 6.825e-06 prot_P40939 [extracellular] + 6.825e-06 prot_P55084 [extracellular] → acetyl-CoA [mitochondria] + H+ [mitochondria] + NADH [mitochondria] + 5,8,11,14,17-Eicosapentenoyl Coenzyme A [mitochondria]
   Genes: ACADVL and HADHA and HADHB

823. Fatty Acid Beta Oxidation (C20:5->C18:5), Mitochondrial (No1) (FAOXC205C185mNo1)
   CoA [mitochondria] + FAD [mitochondria] + H2O [mitochondria] + NAD+ [mitochondria] + 5,8,11,14,17-Eicosapentenoyl Coenzyme A [mitochondria] + 6.825e-06 prot_P49748 [extracellular] + 6.825e-06 prot_P40939 [extracellular] + 6.825e-06 prot_P55084 [extracellular] → acetyl-CoA [mitochondria] + FADH2 [mitochondria] + H+ [mitochondria] + NADH [mitochondria] + 3,6,9,12,15-Octadecapentenoyl Coenzyme A [mitochondria]
   Genes: ACADVL and HADHA and HADHB

824. Isomerization (C18:5), Mitochondrial (No1) (FAOXC185mNo1)
   3,6,9,12,15-Octadecapentenoyl Coenzyme A [mitochondria] + 1.0175e-05 prot_P42126 [extracellular] → 2,6,9,12,15-Octadecapentenoyl Coenzyme A [mitochondria]
   Genes: ECI1

825. Fatty Acid Beta Oxidation (C18:5->C16:4), Mitochondrial (No1) (FAOXC185C164mNo1)
   CoA [mitochondria] + H2O [mitochondria] + NAD+ [mitochondria] + 2,6,9,12,15-Octadecapentenoyl Coenzyme A [mitochondria] + 6.825e-06 prot_P49748 [extracellular] + 6.825e-06 prot_P40939 [extracellular] + 6.825e-06 prot_P55084 [extracellular] → acetyl-CoA [mitochondria] + H+ [mitochondria] + NADH [mitochondria] + 4,7,10,13-Hexadecatetraenoyl Coenzyme A [mitochondria]
   Genes: ACADVL and HADHA and HADHB

826. Hydrolysis of 5, 8, 11, 14, 17-Eicosapentenoylcoa to 5, 8, 11, 14, 17-Eicosapentenoic Acid (arm) (arm_5EIPENCm)
   H2O + 5,8,11,14,17-Eicosapentenoyl Coenzyme A → pmet_5EIPENCm  (mitochondria)
   Genes: ACOT7 or ACOT8 or ACOT13 or ACOT2

827. Hydrolysis of 5, 8, 11, 14, 17-Eicosapentenoylcoa to 5, 8, 11, 14, 17-Eicosapentenoic Acid (No1) (5EIPENCmNo1)
   8.4175e-07 prot_O00154 [extracellular] + pmet_5EIPENCm [mitochondria] → CoA [mitochondria] + H+ [mitochondria] + 5,8,11,14,17-Eicosapentenoic Acid [mitochondria]
   Genes: ACOT7

828. Hydrolysis of 5, 8, 11, 14, 17-Eicosapentenoylcoa to 5, 8, 11, 14, 17-Eicosapentenoic Acid (No2) (5EIPENCmNo2)
   1.5964e-07 prot_O14734 [extracellular] + pmet_5EIPENCm [mitochondria] → CoA [mitochondria] + H+ [mitochondria] + 5,8,11,14,17-Eicosapentenoic Acid [mitochondria]
   Genes: ACOT8

829. Hydrolysis of 5, 8, 11, 14, 17-Eicosapentenoylcoa to 5, 8, 11, 14, 17-Eicosapentenoic Acid (No3) (5EIPENCmNo3)
   1.5964e-07 prot_Q9NPJ3 [extracellular] + pmet_5EIPENCm [mitochondria] → CoA [mitochondria] + H+ [mitochondria] + 5,8,11,14,17-Eicosapentenoic Acid [mitochondria]
   Genes: ACOT13

830. Hydrolysis of 5, 8, 11, 14, 17-Eicosapentenoylcoa to 5, 8, 11, 14, 17-Eicosapentenoic Acid (No4) (5EIPENCmNo4)
   8.4175e-07 prot_P49753 [extracellular] + pmet_5EIPENCm [mitochondria] → CoA [mitochondria] + H+ [mitochondria] + 5,8,11,14,17-Eicosapentenoic Acid [mitochondria]
   Genes: ACOT2

831. Fatty Acid Omega Oxidation (C22->W-Ohc22), Endoplasmatic Reticulum (No1) (FAOXC22OHC22rNo1)
   behenic acid [endoplasmic reticulum] + NADPH [endoplasmic reticulum] + O2 [endoplasmic reticulum] + 0.0006065 prot_P78329 [extracellular] + 0.0006065 prot_Q08477 [extracellular] → H2O [endoplasmic reticulum] + NADP+ [endoplasmic reticulum] + W-Hydroxydocosanoicacid [endoplasmic reticulum]
   Genes: CYP4F2 and CYP4F3

832. Transport of W-Hydroxydocosanoic Acid by Diffusion (OMHDOCOSACTD)
   W-Hydroxydocosanoicacid [endoplasmic reticulum] → W-Hydroxydocosanoicacid [cytosol]

833. Transport of W-Hydroxydocosanoic Acid by Diffusion (reversible) (OMHDOCOSACTD_REV)
   W-Hydroxydocosanoicacid [cytosol] → W-Hydroxydocosanoicacid [endoplasmic reticulum]

834. Fatty Acid Omega Oxidation (W-Ohc22->C22Dc) (No1) (FAOXOHC22C22DCcNo1)
   H2O [cytosol] + 2 NAD+ [cytosol] + W-Hydroxydocosanoicacid [cytosol] + 0.00015873 prot_P11766 [extracellular] + 0.00015873 prot_P51648 [extracellular] → 2 H+ [cytosol] + 2 NADH [cytosol] + Docosanedioicacid [cytosol]
   Genes: ALDH3A2 and ADH5

835. Fatty Acid Beta Oxidation (C24:1->C22:1), Peroxisomal (No1) (FAOXC241C221xNo1)
   (15Z)-tetracosenoyl-CoA [peroxisome] + CoA [peroxisome] + H2O [peroxisome] + NAD+ [peroxisome] + O2 [peroxisome] + 1.5288e-07 prot_Q08426 [extracellular] + 1.5288e-07 prot_Q15067 [extracellular] + 1.5288e-07 prot_P09110 [extracellular] + 1.5288e-07 prot_P51659 [extracellular] → acetyl-CoA [peroxisome] + H+ [peroxisome] + H2O2 [peroxisome] + NADH [peroxisome] + 13-Docosenoyl Coenzyme A [peroxisome]
   Genes: ACAA1 and EHHADH and HSD17B4 and ACOX1

836. Fatty Acid Beta Oxidation (C22:1->C20:1), Peroxisomal (No1) (FAOXC221C201xNo1)
   CoA [peroxisome] + H2O [peroxisome] + NAD+ [peroxisome] + O2 [peroxisome] + 13-Docosenoyl Coenzyme A [peroxisome] + 1.5288e-07 prot_Q08426 [extracellular] + 1.5288e-07 prot_Q15067 [extracellular] + 1.5288e-07 prot_P09110 [extracellular] + 1.5288e-07 prot_P51659 [extracellular] → acetyl-CoA [peroxisome] + H+ [peroxisome] + H2O2 [peroxisome] + NADH [peroxisome] + 11-Eicosenoyl Coenzyme A [peroxisome]
   Genes: ACAA1 and EHHADH and HSD17B4 and ACOX1

837. Fatty Acid Beta Xoidation (C20:1->C18:1), Peroxisomal (No1) (FAOXC201C181xNo1)
   CoA [peroxisome] + H2O [peroxisome] + NAD+ [peroxisome] + O2 [peroxisome] + 11-Eicosenoyl Coenzyme A [peroxisome] + 1.5288e-07 prot_Q08426 [extracellular] + 1.5288e-07 prot_Q15067 [extracellular] + 1.5288e-07 prot_P09110 [extracellular] + 1.5288e-07 prot_P51659 [extracellular] → acetyl-CoA [peroxisome] + H+ [peroxisome] + H2O2 [peroxisome] + NADH [peroxisome] + 9-Octadecenoyl Coenzyme A [peroxisome]
   Genes: ACAA1 and EHHADH and HSD17B4 and ACOX1

838. Fatty Acid Beta Xoidation (C18:1->C16:1), Peroxisomal (No1) (FAOXC181C161xNo1)
   CoA [peroxisome] + H2O [peroxisome] + NAD+ [peroxisome] + O2 [peroxisome] + 9-Octadecenoyl Coenzyme A [peroxisome] + 1.5288e-07 prot_Q08426 [extracellular] + 1.5288e-07 prot_Q15067 [extracellular] + 1.5288e-07 prot_P09110 [extracellular] + 1.5288e-07 prot_P51659 [extracellular] → acetyl-CoA [peroxisome] + H+ [peroxisome] + H2O2 [peroxisome] + NADH [peroxisome] + 7-Hexadecenoyl Coenzyme A [peroxisome]
   Genes: ACAA1 and EHHADH and HSD17B4 and ACOX1

839. Fatty Acid Beta Xoidation (C16:1->C14:1), Peroxisomal (No1) (FAOXC161C141xNo1)
   CoA [peroxisome] + H2O [peroxisome] + NAD+ [peroxisome] + O2 [peroxisome] + 7-Hexadecenoyl Coenzyme A [peroxisome] + 1.5288e-07 prot_Q08426 [extracellular] + 1.5288e-07 prot_Q15067 [extracellular] + 1.5288e-07 prot_P09110 [extracellular] + 1.5288e-07 prot_P51659 [extracellular] → acetyl-CoA [peroxisome] + H+ [peroxisome] + H2O2 [peroxisome] + NADH [peroxisome] + 5-Tetradecenoyl Coenzyme A [peroxisome]
   Genes: ACAA1 and EHHADH and HSD17B4 and ACOX1

840. Fatty Acid Beta Xoidation (C14:1->C12:1), Peroxisomal (No1) (FAOXC141C121xNo1)
   CoA [peroxisome] + H2O [peroxisome] + NAD+ [peroxisome] + O2 [peroxisome] + 5-Tetradecenoyl Coenzyme A [peroxisome] + 1.5288e-07 prot_Q08426 [extracellular] + 1.5288e-07 prot_Q15067 [extracellular] + 1.5288e-07 prot_P09110 [extracellular] + 1.5288e-07 prot_P51659 [extracellular] → (3Z)-dodecenoyl-CoA [peroxisome] + acetyl-CoA [peroxisome] + H+ [peroxisome] + H2O2 [peroxisome] + NADH [peroxisome]
   Genes: ACAA1 and EHHADH and HSD17B4 and ACOX1

841. Fatty Acid Omega Oxidation (W-Ohc16->C16Dc) (No1) (FAOXOHC16C16DCcNo1)
   16-hydroxyhexadecanoic acid [cytosol] + H2O [cytosol] + 2 NAD+ [cytosol] + 0.00015873 prot_P11766 [extracellular] + 0.00015873 prot_P51648 [extracellular] → 2 H+ [cytosol] + 2 NADH [cytosol] + Hexadecanediocacid [cytosol]
   Genes: ALDH3A2 and ADH5

842. Transport of Hexadecanedioc Acid by Diffusion (HEXDIACtr)
   Hexadecanediocacid [cytosol] → Hexadecanediocacid [endoplasmic reticulum]

843. Transport of Hexadecanedioc Acid by Diffusion (reversible) (HEXDIACtr_REV)
   Hexadecanediocacid [endoplasmic reticulum] → Hexadecanediocacid [cytosol]

844. Fatty Acid Activation (C16Dc), Endoplasmatic Reticulum (No1) (FAOXC16DCrNo1)
   ATP [endoplasmic reticulum] + CoA [endoplasmic reticulum] + Hexadecanediocacid [endoplasmic reticulum] + 0.0095785 prot_Q9ULC5 [extracellular] → AMP [endoplasmic reticulum] + PPi [endoplasmic reticulum] + Hexadecanedioyl Coenzyme A [endoplasmic reticulum]
   Genes: ACSL5

845. Fatty Acid Beta Oxidation Trans (C18:2->C16:2), Mitochondrial (No1) (FAOXTC182TC162mNo1)
   (6Z,9Z)-octadecadienoyl-CoA [mitochondria] + CoA [mitochondria] + FAD [mitochondria] + H2O [mitochondria] + NAD+ [mitochondria] + 6.825e-06 prot_P49748 [extracellular] + 6.825e-06 prot_P40939 [extracellular] + 6.825e-06 prot_P55084 [extracellular] → acetyl-CoA [mitochondria] + FADH2 [mitochondria] + H+ [mitochondria] + NADH [mitochondria] + Trans7,10-Hexadecadienoyl Coenzyme A [mitochondria]
   Genes: ACADVL and HADHA and HADHB

846. Fatty Acid Beta Oxidation (C16:2->C16:2Oh), Mitochondrial (No1) (FAOXC162C162OHmNo1)
   FAD [mitochondria] + H2O [mitochondria] + Trans7,10-Hexadecadienoyl Coenzyme A [mitochondria] + 2.3837e-06 prot_P49748 [extracellular] + 2.3837e-06 prot_P40939 [extracellular] → FADH2 [mitochondria] + 3-Hydroxy Trans7,10-Hexadecadienoyl Coenzyme A [mitochondria]
   Genes: ACADVL and HADHA

847. Fatty Acid Beta Oxidation Trans (C16:2->C14:2), Mitochondrial (No1) (FAOXTC162TC142mNo1)
   CoA [mitochondria] + FAD [mitochondria] + H2O [mitochondria] + NAD+ [mitochondria] + Trans7,10-Hexadecadienoyl Coenzyme A [mitochondria] + 6.825e-06 prot_P49748 [extracellular] + 6.825e-06 prot_P40939 [extracellular] + 6.825e-06 prot_P55084 [extracellular] → acetyl-CoA [mitochondria] + FADH2 [mitochondria] + H+ [mitochondria] + NADH [mitochondria] + Trans5,8Tetradecadienoyl Coenzyme A [mitochondria]
   Genes: ACADVL and HADHA and HADHB

848. Fatty Acid Beta Oxidation (C14:2->C14:2Oh), Mitochondrial (No1) (FAOXC142C142OHmNo1)
   FAD [mitochondria] + H2O [mitochondria] + Trans5,8Tetradecadienoyl Coenzyme A [mitochondria] + 2.3837e-06 prot_P49748 [extracellular] + 2.3837e-06 prot_P40939 [extracellular] → FADH2 [mitochondria] + 3-Hydroxy Trans5,8Tetradecadienoyl Coenzyme A [mitochondria]
   Genes: ACADVL and HADHA

849. Fatty Acid Beta Oxidation Trans (C14:2->C12:2), Mitochondrial (No1) (FAOXTC142TC122mNo1)
   CoA [mitochondria] + FAD [mitochondria] + H2O [mitochondria] + NAD+ [mitochondria] + Trans5,8Tetradecadienoyl Coenzyme A [mitochondria] + 6.825e-06 prot_P49748 [extracellular] + 6.825e-06 prot_P40939 [extracellular] + 6.825e-06 prot_P55084 [extracellular] → acetyl-CoA [mitochondria] + FADH2 [mitochondria] + H+ [mitochondria] + NADH [mitochondria] + Trans3,6Dodecadienoyl Coenzyme A [mitochondria]
   Genes: ACADVL and HADHA and HADHB

850. Isomerization Trans (C12:2), Mitochondrial (No1) (FAOXTC122mNo1)
   Trans3,6Dodecadienoyl Coenzyme A [mitochondria] + 1.0175e-05 prot_P42126 [extracellular] → Trans2,6Dodecadienoyl Coenzyme A [mitochondria]
   Genes: ECI1

851. Fatty Acid Beta Oxidation Trans (C12:2->C10:1), Mitochondrial (No1) (FAOXTC122TC101mNo1)
   CoA [mitochondria] + H2O [mitochondria] + NAD+ [mitochondria] + Trans2,6Dodecadienoyl Coenzyme A [mitochondria] + 1.5288e-07 prot_P30084 [extracellular] + 1.5288e-07 prot_Q16836 [extracellular] + 1.5288e-07 prot_P42765 [extracellular] → acetyl-CoA [mitochondria] + H+ [mitochondria] + NADH [mitochondria] + Trans4Decenoyl Coenzyme A [mitochondria]
   Genes: ECHS1 and HADH and ACAA2

852. Fatty Acid Beta Oxidation Trans (C10:1->C10:2), Mitochondrial (No1) (FAOXTC101TC102mNo1)
   FAD [mitochondria] + Trans4Decenoyl Coenzyme A [mitochondria] + 1.4468e-05 prot_P11310 [extracellular] → FADH2 [mitochondria] + Cis2Trans4Decadienoyl Coenzyme A [mitochondria]
   Genes: ACADM

853. Fatty Acid Beta Oxidation Trans (C10:2->C10:1), Mitochondrial (No1) (FAOXTC102C101mNo1)
   H+ [mitochondria] + NADPH [mitochondria] + Cis2Trans4Decadienoyl Coenzyme A [mitochondria] + 2.924e-05 prot_Q16698 [extracellular] → NADP+ [mitochondria] + trans-3-decenoyl-CoA [mitochondria]
   Genes: DECR1

854. Hydrolysis of Trans7, 10-Hexadecadienoylcoa to 7Z, 10Z-Hexadecadienoic Acid (arm) (arm_THEXDDm)
   H2O + Trans7,10-Hexadecadienoyl Coenzyme A → pmet_THEXDDm  (mitochondria)
   Genes: ACOT7 or ACOT8 or ACOT13 or ACOT2

855. Hydrolysis of Trans7, 10-Hexadecadienoylcoa to 7Z, 10Z-Hexadecadienoic Acid (No1) (THEXDDmNo1)
   8.4175e-07 prot_O00154 [extracellular] + pmet_THEXDDm [mitochondria] → CoA [mitochondria] + H+ [mitochondria] + 7Z,10Z-Hexadecadienoic Acid [mitochondria]
   Genes: ACOT7

856. Hydrolysis of Trans7, 10-Hexadecadienoylcoa to 7Z, 10Z-Hexadecadienoic Acid (No2) (THEXDDmNo2)
   1.5964e-07 prot_O14734 [extracellular] + pmet_THEXDDm [mitochondria] → CoA [mitochondria] + H+ [mitochondria] + 7Z,10Z-Hexadecadienoic Acid [mitochondria]
   Genes: ACOT8

857. Hydrolysis of Trans7, 10-Hexadecadienoylcoa to 7Z, 10Z-Hexadecadienoic Acid (No3) (THEXDDmNo3)
   pmet_THEXDDm [mitochondria] + 1.5964e-07 prot_Q9NPJ3 [extracellular] → CoA [mitochondria] + H+ [mitochondria] + 7Z,10Z-Hexadecadienoic Acid [mitochondria]
   Genes: ACOT13

858. Hydrolysis of Trans7, 10-Hexadecadienoylcoa to 7Z, 10Z-Hexadecadienoic Acid (No4) (THEXDDmNo4)
   8.4175e-07 prot_P49753 [extracellular] + pmet_THEXDDm [mitochondria] → CoA [mitochondria] + H+ [mitochondria] + 7Z,10Z-Hexadecadienoic Acid [mitochondria]
   Genes: ACOT2

859. Uptake of Vaccenic Acid (arm) (arm_OCT11EFATP)
   ATP [cytosol] + cis-vaccenic acid [extracellular] + CoA [cytosol] → pmet_OCT11EFATP [cytosol]
   Genes: SLC27A5 or SLC27A1 or SLC27A2 or SLC27A3 or SLC27A4

860. Uptake of Vaccenic Acid (No1) (OCT11EFATPNo1)
   0.00017815 prot_Q9Y2P5 [extracellular] + pmet_OCT11EFATP [cytosol] → AMP [cytosol] + PPi [cytosol] + 11-Octadecenoyl Coenzyme A [cytosol]
   Genes: SLC27A5

861. Uptake of Vaccenic Acid (No2) (OCT11EFATPNo2)
   4.6296e-05 prot_Q6PCB7 [extracellular] + pmet_OCT11EFATP [cytosol] → AMP [cytosol] + PPi [cytosol] + 11-Octadecenoyl Coenzyme A [cytosol]
   Genes: SLC27A1

862. Uptake of Vaccenic Acid (No3) (OCT11EFATPNo3)
   0.0095785 prot_O14975 [extracellular] + pmet_OCT11EFATP [cytosol] → AMP [cytosol] + PPi [cytosol] + 11-Octadecenoyl Coenzyme A [cytosol]
   Genes: SLC27A2

863. Uptake of Vaccenic Acid (No4) (OCT11EFATPNo4)
   4.6296e-05 prot_Q5K4L6 [extracellular] + pmet_OCT11EFATP [cytosol] → AMP [cytosol] + PPi [cytosol] + 11-Octadecenoyl Coenzyme A [cytosol]
   Genes: SLC27A3

864. Uptake of Vaccenic Acid (No5) (OCT11EFATPNo5)
   4.6296e-05 prot_Q6P1M0 [extracellular] + pmet_OCT11EFATP [cytosol] → AMP [cytosol] + PPi [cytosol] + 11-Octadecenoyl Coenzyme A [cytosol]
   Genes: SLC27A4

865. Dehydrogenation of Heptadecanoyl Coa (No1) (HPDECECOAmNo1)
   FAD [mitochondria] + heptadecanoyl-CoA [mitochondria] + 0.00012346 prot_P28330 [extracellular] → FADH2 [mitochondria] + Trans-Delta-2-Heptadecanoyl Coenzyme A [mitochondria]
   Genes: ACADL

866. Hydrolysis of Heptadecenoyl Coa (arm) (arm_HPDECEm)
   H2O + Trans-Delta-2-Heptadecanoyl Coenzyme A → pmet_HPDECEm  (mitochondria)
   Genes: ACOT7 or ACOT8 or ACOT13 or ACOT2

867. Hydrolysis of Heptadecenoyl Coa (No1) (HPDECEmNo1)
   8.4175e-07 prot_O00154 [extracellular] + pmet_HPDECEm [mitochondria] → CoA [mitochondria] + H+ [mitochondria] + Trans-Delta-2-Heptadecanoic Acid [mitochondria]
   Genes: ACOT7

868. Hydrolysis of Heptadecenoyl Coa (No2) (HPDECEmNo2)
   1.5964e-07 prot_O14734 [extracellular] + pmet_HPDECEm [mitochondria] → CoA [mitochondria] + H+ [mitochondria] + Trans-Delta-2-Heptadecanoic Acid [mitochondria]
   Genes: ACOT8

869. Hydrolysis of Heptadecenoyl Coa (No3) (HPDECEmNo3)
   1.5964e-07 prot_Q9NPJ3 [extracellular] + pmet_HPDECEm [mitochondria] → CoA [mitochondria] + H+ [mitochondria] + Trans-Delta-2-Heptadecanoic Acid [mitochondria]
   Genes: ACOT13

870. Hydrolysis of Heptadecenoyl Coa (No4) (HPDECEmNo4)
   8.4175e-07 prot_P49753 [extracellular] + pmet_HPDECEm [mitochondria] → CoA [mitochondria] + H+ [mitochondria] + Trans-Delta-2-Heptadecanoic Acid [mitochondria]
   Genes: ACOT2

871. Hydrolysis of Trans, Cis, Cis-2, 11, 14-Eicosatrienoyl Coenzyme A to Trans, Cis, Cis-2, 11, 14-Eicosatrienoic Acid (arm) (arm_EIC21114TRc)
   H2O + trans,cis,cis-2,11,14-eicosatrienoyl-CoA → pmet_EIC21114TRc  (cytosol)
   Genes: ACOT7 or ACOT13 or ACOT11 or ACOT1

872. Hydrolysis of Trans, Cis, Cis-2, 11, 14-Eicosatrienoyl Coenzyme A to Trans, Cis, Cis-2, 11, 14-Eicosatrienoic Acid (No1) (EIC21114TRcNo1)
   8.4175e-07 prot_O00154 [extracellular] + pmet_EIC21114TRc [cytosol] → CoA [cytosol] + H+ [cytosol] + Trans,Cis,Cis-2,11,14-Eicosatrienoic Acid [cytosol]
   Genes: ACOT7

873. Hydrolysis of Trans, Cis, Cis-2, 11, 14-Eicosatrienoyl Coenzyme A to Trans, Cis, Cis-2, 11, 14-Eicosatrienoic Acid (No2) (EIC21114TRcNo2)
   1.5964e-07 prot_Q9NPJ3 [extracellular] + pmet_EIC21114TRc [cytosol] → CoA [cytosol] + H+ [cytosol] + Trans,Cis,Cis-2,11,14-Eicosatrienoic Acid [cytosol]
   Genes: ACOT13

874. Hydrolysis of Trans, Cis, Cis-2, 11, 14-Eicosatrienoyl Coenzyme A to Trans, Cis, Cis-2, 11, 14-Eicosatrienoic Acid (No3) (EIC21114TRcNo3)
   pmet_EIC21114TRc [cytosol] + 1.5964e-07 prot_Q8WXI4 [extracellular] → CoA [cytosol] + H+ [cytosol] + Trans,Cis,Cis-2,11,14-Eicosatrienoic Acid [cytosol]
   Genes: ACOT11

875. Hydrolysis of Trans, Cis, Cis-2, 11, 14-Eicosatrienoyl Coenzyme A to Trans, Cis, Cis-2, 11, 14-Eicosatrienoic Acid (No4) (EIC21114TRcNo4)
   8.4175e-07 prot_Q86TX2 [extracellular] + pmet_EIC21114TRc [cytosol] → CoA [cytosol] + H+ [cytosol] + Trans,Cis,Cis-2,11,14-Eicosatrienoic Acid [cytosol]
   Genes: ACOT1

876. Transport into the Mitochondria (Carnitine) (ADRNCRNt)
   ocosatetraenoylcarnitine [cytosol] → ocosatetraenoylcarnitine [mitochondria]
   Genes: SLC25A20

877. Transport into the Mitochondria (Carnitine) (reversible) (ADRNCRNt_REV)
   ocosatetraenoylcarnitine [mitochondria] → ocosatetraenoylcarnitine [cytosol]
   Genes: SLC25A20

878. Transport into the Mitochondria (Carnitine) (ARACHCRNt)
   eicosanoylcarnitine [cytosol] → eicosanoylcarnitine [mitochondria]
   Genes: SLC25A20

879. Transport into the Mitochondria (Carnitine) (reversible) (ARACHCRNt_REV)
   eicosanoylcarnitine [mitochondria] → eicosanoylcarnitine [cytosol]
   Genes: SLC25A20

880. C160 Transport into the Mitochondria (C160CRNt)
   L-palmitoylcarnitine [cytosol] → L-palmitoylcarnitine [mitochondria]
   Genes: SLC25A20

881. C160 Transport into the Mitochondria (reversible) (C160CRNt_REV)
   L-palmitoylcarnitine [mitochondria] → L-palmitoylcarnitine [cytosol]
   Genes: SLC25A20

882. C161 Transport into the Mitochondria (C161CRNt), EC 2.3.1.21
   palmitoleoyl-carnitine [cytosol] → palmitoleoyl-carnitine [mitochondria]
   Genes: SLC25A20

883. C161 Transport into the Mitochondria (reversible) (C161CRNt_REV), EC 2.3.1.21
   palmitoleoyl-carnitine [mitochondria] → palmitoleoyl-carnitine [cytosol]
   Genes: SLC25A20

884. C180 Transport into the Mitochondria (C180CRNt)
   stearoylcarnitine [cytosol] → stearoylcarnitine [mitochondria]
   Genes: SLC25A20

885. C180 Transport into the Mitochondria (reversible) (C180CRNt_REV)
   stearoylcarnitine [mitochondria] → stearoylcarnitine [cytosol]
   Genes: SLC25A20

886. Arachidonic Acid Transport into the Mitochondria (C204CRNt)
   arachidonyl-carnitine [cytosol] → arachidonyl-carnitine [mitochondria]
   Genes: SLC25A20

887. Arachidonic Acid Transport into the Mitochondria (reversible) (C204CRNt_REV)
   arachidonyl-carnitine [mitochondria] → arachidonyl-carnitine [cytosol]
   Genes: SLC25A20

888. Transport into the Mitochondria (Carnitine) (CLPNDCRNt)
   (7Z,10Z,13Z,16Z,19Z)-docosapentaenoylcarnitine [cytosol] → (7Z,10Z,13Z,16Z,19Z)-docosapentaenoylcarnitine [mitochondria]
   Genes: SLC25A20

889. Transport into the Mitochondria (Carnitine) (reversible) (CLPNDCRNt_REV)
   (7Z,10Z,13Z,16Z,19Z)-docosapentaenoylcarnitine [mitochondria] → (7Z,10Z,13Z,16Z,19Z)-docosapentaenoylcarnitine [cytosol]
   Genes: SLC25A20

890. Transport into the Mitochondria (Carnitine) (DCSPTN1CRNt), EC 3.5.4.12
   (4Z,7Z,10Z,13Z,16Z)-docosapentaenoylcarnitine [cytosol] → (4Z,7Z,10Z,13Z,16Z)-docosapentaenoylcarnitine [mitochondria]
   Genes: SLC25A20

891. Transport into the Mitochondria (Carnitine) (reversible) (DCSPTN1CRNt_REV), EC 3.5.4.12
   (4Z,7Z,10Z,13Z,16Z)-docosapentaenoylcarnitine [mitochondria] → (4Z,7Z,10Z,13Z,16Z)-docosapentaenoylcarnitine [cytosol]
   Genes: SLC25A20

892. Transport into the Mitochondria (Carnitine) (DLNLCGCRNt)
   eicosatrienoylcarnitine [cytosol] → eicosatrienoylcarnitine [mitochondria]
   Genes: SLC25A20

893. Transport into the Mitochondria (Carnitine) (reversible) (DLNLCGCRNt_REV)
   eicosatrienoylcarnitine [mitochondria] → eicosatrienoylcarnitine [cytosol]
   Genes: SLC25A20

894. Transport of 8Z,11Z,14Z,17Z-Eicosatetraenoylcarnitine, Mitochondrial (EICOSTETCRNt)
   (8Z,11Z,14Z,17Z)-eicosatetraenoylcarnitine [cytosol] → (8Z,11Z,14Z,17Z)-eicosatetraenoylcarnitine [mitochondria]
   Genes: SLC25A20

895. Transport of 8Z,11Z,14Z,17Z-Eicosatetraenoylcarnitine, Mitochondrial (reversible) (EICOSTETCRNt_REV)
   (8Z,11Z,14Z,17Z)-eicosatetraenoylcarnitine [mitochondria] → (8Z,11Z,14Z,17Z)-eicosatetraenoylcarnitine [cytosol]
   Genes: SLC25A20

896. Electron Transfer Flavoprotein (ETF)
   FADH2 + Electron Transfer Flavoprotein Oxidized → FAD + Electron Transfer Flavoprotein Reduced  (mitochondria)
   Genes: ETFB and ETFA

897. Electron Transfer Flavoprotein-Ubiquinone Oxidoreductase (No1) (ETFQONo1)
   ubiquinone [mitochondria] + Electron Transfer Flavoprotein Reduced [mitochondria] + 3.4125e-06 prot_Q16134 [extracellular] → ubiquinol [mitochondria] + Electron Transfer Flavoprotein Oxidized [mitochondria]
   Genes: ETFDH

898. Heptadecanoate Transport into the Mitochondria (HPDCACRNt), EC 1.1.1.88
   heptadecanoylcarnitine [cytosol] → heptadecanoylcarnitine [mitochondria]
   Genes: SLC25A20

899. Heptadecanoate Transport into the Mitochondria (reversible) (HPDCACRNt_REV), EC 1.1.1.88
   heptadecanoylcarnitine [mitochondria] → heptadecanoylcarnitine [cytosol]
   Genes: SLC25A20

900. Transport into the Mitochondria (Carnitine) (LNELDCCRNt), EC 4.4.1.5
   (6Z,9Z)-octadecadienoylcarnitine [cytosol] → (6Z,9Z)-octadecadienoylcarnitine [mitochondria]
   Genes: SLC25A20

901. Transport into the Mitochondria (Carnitine) (reversible) (LNELDCCRNt_REV), EC 4.4.1.5
   (6Z,9Z)-octadecadienoylcarnitine [mitochondria] → (6Z,9Z)-octadecadienoylcarnitine [cytosol]
   Genes: SLC25A20

902. Transport into the Mitochondria (Carnitine) (LNLCCRNt)
   linoleic-carnitine [cytosol] → linoleic-carnitine [mitochondria]
   Genes: SLC25A20

903. Transport into the Mitochondria (Carnitine) (reversible) (LNLCCRNt_REV)
   linoleic-carnitine [mitochondria] → linoleic-carnitine [cytosol]
   Genes: SLC25A20

904. Transport into the Mitochondria (Carnitine) (LNLNCGCRNt)
   gamma-linolenoylcarnitine [cytosol] → gamma-linolenoylcarnitine [mitochondria]
   Genes: SLC25A20

905. Transport into the Mitochondria (Carnitine) (reversible) (LNLNCGCRNt_REV)
   gamma-linolenoylcarnitine [mitochondria] → gamma-linolenoylcarnitine [cytosol]
   Genes: SLC25A20

906. Transport into the Mitochondria from Cytosol (Carnitine) (PCRNtm)
   O-propanoylcarnitine [cytosol] → O-propanoylcarnitine [mitochondria]
   Genes: SLC25A20

907. Transport into the Mitochondria from Cytosol (Carnitine) (reversible) (PCRNtm_REV)
   O-propanoylcarnitine [mitochondria] → O-propanoylcarnitine [cytosol]
   Genes: SLC25A20

908. Pentadecanoate Transport into the Mitochondria (PTDCACRNt), EC 4.2.1.17
   pentadecanoylcarnitine [cytosol] → pentadecanoylcarnitine [mitochondria]
   Genes: SLC25A20

909. Pentadecanoate Transport into the Mitochondria (reversible) (PTDCACRNt_REV), EC 4.2.1.17
   pentadecanoylcarnitine [mitochondria] → pentadecanoylcarnitine [cytosol]
   Genes: SLC25A20

910. Transport into the Mitochondria (Carnitine) (STRDNCCRNt), EC 2.4.99.7
   (6Z,9Z,12Z,15Z)-octadecatetraenoylcarnitine [cytosol] → (6Z,9Z,12Z,15Z)-octadecatetraenoylcarnitine [mitochondria]
   Genes: SLC25A20

911. Transport into the Mitochondria (Carnitine) (reversible) (STRDNCCRNt_REV), EC 2.4.99.7
   (6Z,9Z,12Z,15Z)-octadecatetraenoylcarnitine [mitochondria] → (6Z,9Z,12Z,15Z)-octadecatetraenoylcarnitine [cytosol]
   Genes: SLC25A20

912. Transport into the Mitochondria (Carnitine) (TMNDNCCRNt), EC 1.11.1.7
   (5Z,8Z,11Z,14Z,17Z)-eicosapentaenoylcarnitine [cytosol] → (5Z,8Z,11Z,14Z,17Z)-eicosapentaenoylcarnitine [mitochondria]
   Genes: SLC25A20

913. Transport into the Mitochondria (Carnitine) (reversible) (TMNDNCCRNt_REV), EC 1.11.1.7
   (5Z,8Z,11Z,14Z,17Z)-eicosapentaenoylcarnitine [mitochondria] → (5Z,8Z,11Z,14Z,17Z)-eicosapentaenoylcarnitine [cytosol]
   Genes: SLC25A20

914. Fatty-Acid- Coenzyme A Ligase (No1) (FACOAL206No1)
   ATP [cytosol] + CoA [cytosol] + Phytanate [cytosol] + 0.0095785 prot_O14975 [extracellular] → AMP [cytosol] + phytanoyl-CoA [cytosol] + PPi [cytosol]
   Genes: SLC27A2

915. Fatty-Acid- Coenzyme A Ligase (reversible) (No1) (FACOAL206_REVNo1)
   AMP [cytosol] + phytanoyl-CoA [cytosol] + PPi [cytosol] + 0.00023148 prot_O14975 [extracellular] → ATP [cytosol] + CoA [cytosol] + Phytanate [cytosol]
   Genes: SLC27A2

916. Peroxisomal Acyl Coenzyme A Thioesterase (No1) (PTE4xNo1)
   H2O [peroxisome] + phytanoyl-CoA [peroxisome] + 8.4175e-07 prot_P49753 [extracellular] → CoA [peroxisome] + H+ [peroxisome] + Phytanate [peroxisome]
   Genes: ACOT2

917. Fatty Acid Activation (C16Br), Peroxisomal (No1) (FAOXC16BRxNo1)
   ATP [peroxisome] + CoA [peroxisome] + Phytanate [peroxisome] + 0.0095785 prot_O14975 [extracellular] → AMP [peroxisome] + phytanoyl-CoA [peroxisome] + PPi [peroxisome]
   Genes: SLC27A2

918. RE1516X (arm) (arm_RE1516X)
   FAD + linoleoyl-CoA → pmet_RE1516X  (peroxisome)
   Genes: ACOX3 or ACOX1

919. RE1516X (No1) (RE1516XNo1)
   12.8601 prot_O15254 [extracellular] + pmet_RE1516X [peroxisome] → FADH2 [peroxisome] + trans,cis,cis-2,9,12-octadecatrienoyl-CoA [peroxisome]
   Genes: ACOX3

920. RE1516X (reversible) (arm) (arm_RE1516X_REV)
   FADH2 + trans,cis,cis-2,9,12-octadecatrienoyl-CoA → pmet_RE1516X_REV  (peroxisome)
   Genes: ACOX3 or ACOX1

921. RE1516X (reversible) (No1) (RE1516X_REVNo1)
   12.8601 prot_O15254 [extracellular] + pmet_RE1516X_REV [peroxisome] → FAD [peroxisome] + linoleoyl-CoA [peroxisome]
   Genes: ACOX3

922. RE1516X (reversible) (No2) (RE1516X_REVNo2)
   12.8601 prot_Q15067 [extracellular] + pmet_RE1516X_REV [peroxisome] → FAD [peroxisome] + linoleoyl-CoA [peroxisome]
   Genes: ACOX1

923. RE1516X (No2) (RE1516XNo2)
   12.8601 prot_Q15067 [extracellular] + pmet_RE1516X [peroxisome] → FADH2 [peroxisome] + trans,cis,cis-2,9,12-octadecatrienoyl-CoA [peroxisome]
   Genes: ACOX1

924. RE1517X (arm) (arm_RE1517X)
   cis,cis-palmito-7,10-dienoyl-CoA + FAD → pmet_RE1517X  (peroxisome)
   Genes: ACOX3 or ACOX1

925. RE1517X (No1) (RE1517XNo1)
   12.8601 prot_O15254 [extracellular] + pmet_RE1517X [peroxisome] → FADH2 [peroxisome] + trans,cis,cis-2,7,10-hexadecatrienoyl-CoA [peroxisome]
   Genes: ACOX3

926. RE1517X (reversible) (arm) (arm_RE1517X_REV)
   FADH2 + trans,cis,cis-2,7,10-hexadecatrienoyl-CoA → pmet_RE1517X_REV  (peroxisome)
   Genes: ACOX3 or ACOX1

927. RE1517X (reversible) (No1) (RE1517X_REVNo1)
   12.8601 prot_O15254 [extracellular] + pmet_RE1517X_REV [peroxisome] → cis,cis-palmito-7,10-dienoyl-CoA [peroxisome] + FAD [peroxisome]
   Genes: ACOX3

928. RE1517X (reversible) (No2) (RE1517X_REVNo2)
   12.8601 prot_Q15067 [extracellular] + pmet_RE1517X_REV [peroxisome] → cis,cis-palmito-7,10-dienoyl-CoA [peroxisome] + FAD [peroxisome]
   Genes: ACOX1

929. RE1517X (No2) (RE1517XNo2)
   12.8601 prot_Q15067 [extracellular] + pmet_RE1517X [peroxisome] → FADH2 [peroxisome] + trans,cis,cis-2,7,10-hexadecatrienoyl-CoA [peroxisome]
   Genes: ACOX1

930. RE1518X (arm) (arm_RE1518X)
   cis,cis-myristo-5,8-dienoyl-CoA + FAD → pmet_RE1518X  (peroxisome)
   Genes: ACOX3 or ACOX1

931. RE1518X (No1) (RE1518XNo1)
   12.8601 prot_O15254 [extracellular] + pmet_RE1518X [peroxisome] → FADH2 [peroxisome] + trans-2-cis,cis-5,8-tetradecatrienoyl-CoA [peroxisome]
   Genes: ACOX3

932. RE1518X (reversible) (arm) (arm_RE1518X_REV)
   FADH2 + trans-2-cis,cis-5,8-tetradecatrienoyl-CoA → pmet_RE1518X_REV  (peroxisome)
   Genes: ACOX3 or ACOX1

933. RE1518X (reversible) (No1) (RE1518X_REVNo1)
   12.8601 prot_O15254 [extracellular] + pmet_RE1518X_REV [peroxisome] → cis,cis-myristo-5,8-dienoyl-CoA [peroxisome] + FAD [peroxisome]
   Genes: ACOX3

934. RE1518X (reversible) (No2) (RE1518X_REVNo2)
   12.8601 prot_Q15067 [extracellular] + pmet_RE1518X_REV [peroxisome] → cis,cis-myristo-5,8-dienoyl-CoA [peroxisome] + FAD [peroxisome]
   Genes: ACOX1

935. RE1518X (No2) (RE1518XNo2)
   12.8601 prot_Q15067 [extracellular] + pmet_RE1518X [peroxisome] → FADH2 [peroxisome] + trans-2-cis,cis-5,8-tetradecatrienoyl-CoA [peroxisome]
   Genes: ACOX1

936. Dodecenoyl Coenzyme A Isomerase (arm) (arm_RE1573X)
   cis,cis-3,6-dodecadienoyl-CoA → pmet_RE1573X  (peroxisome)
   Genes: EHHADH or ECI2

937. Dodecenoyl Coenzyme A Isomerase (No1) (RE1573XNo1)
   1.5288e-07 prot_Q08426 [extracellular] + pmet_RE1573X [peroxisome] → trans,cis-lauro-2,6-dienoyl-CoA [peroxisome]
   Genes: EHHADH

938. Dodecenoyl Coenzyme A Isomerase (reversible) (arm) (arm_RE1573X_REV)
   trans,cis-lauro-2,6-dienoyl-CoA → pmet_RE1573X_REV  (peroxisome)
   Genes: EHHADH or ECI2

939. Dodecenoyl Coenzyme A Isomerase (reversible) (No1) (RE1573X_REVNo1)
   1.5288e-07 prot_Q08426 [extracellular] + pmet_RE1573X_REV [peroxisome] → cis,cis-3,6-dodecadienoyl-CoA [peroxisome]
   Genes: EHHADH

940. Dodecenoyl Coenzyme A Isomerase (reversible) (No2) (RE1573X_REVNo2)
   1.0175e-05 prot_O75521 [extracellular] + pmet_RE1573X_REV [peroxisome] → cis,cis-3,6-dodecadienoyl-CoA [peroxisome]
   Genes: ECI2

941. Dodecenoyl Coenzyme A Isomerase (No2) (RE1573XNo2)
   1.0175e-05 prot_O75521 [extracellular] + pmet_RE1573X [peroxisome] → trans,cis-lauro-2,6-dienoyl-CoA [peroxisome]
   Genes: ECI2

942. RE2913X (arm) (arm_RE2913X)
   FAD + palmitoleoyl-CoA → pmet_RE2913X  (peroxisome)
   Genes: ACOX3 or ACOX1

943. RE2913X (No1) (RE2913XNo1)
   12.8601 prot_O15254 [extracellular] + pmet_RE2913X [peroxisome] → FADH2 [peroxisome] + trans,cis-hexadeca-2,9-dienoyl-CoA [peroxisome]
   Genes: ACOX3

944. RE2913X (reversible) (arm) (arm_RE2913X_REV)
   FADH2 + trans,cis-hexadeca-2,9-dienoyl-CoA → pmet_RE2913X_REV  (peroxisome)
   Genes: ACOX3 or ACOX1

945. RE2913X (reversible) (No1) (RE2913X_REVNo1)
   12.8601 prot_O15254 [extracellular] + pmet_RE2913X_REV [peroxisome] → FAD [peroxisome] + palmitoleoyl-CoA [peroxisome]
   Genes: ACOX3

946. RE2913X (reversible) (No2) (RE2913X_REVNo2)
   12.8601 prot_Q15067 [extracellular] + pmet_RE2913X_REV [peroxisome] → FAD [peroxisome] + palmitoleoyl-CoA [peroxisome]
   Genes: ACOX1

947. RE2913X (No2) (RE2913XNo2)
   12.8601 prot_Q15067 [extracellular] + pmet_RE2913X [peroxisome] → FADH2 [peroxisome] + trans,cis-hexadeca-2,9-dienoyl-CoA [peroxisome]
   Genes: ACOX1

948. RE2914X (arm) (arm_RE2914X)
   (7Z)-tetradecenoyl-CoA + FAD → pmet_RE2914X  (peroxisome)
   Genes: ACOX3 or ACOX1

949. RE2914X (No1) (RE2914XNo1)
   12.8601 prot_O15254 [extracellular] + pmet_RE2914X [peroxisome] → FADH2 [peroxisome] + trans,cis-myristo-2,7-dienoyl-CoA [peroxisome]
   Genes: ACOX3

950. RE2914X (reversible) (arm) (arm_RE2914X_REV)
   FADH2 + trans,cis-myristo-2,7-dienoyl-CoA → pmet_RE2914X_REV  (peroxisome)
   Genes: ACOX3 or ACOX1

951. RE2914X (reversible) (No1) (RE2914X_REVNo1)
   12.8601 prot_O15254 [extracellular] + pmet_RE2914X_REV [peroxisome] → (7Z)-tetradecenoyl-CoA [peroxisome] + FAD [peroxisome]
   Genes: ACOX3

952. RE2914X (reversible) (No2) (RE2914X_REVNo2)
   12.8601 prot_Q15067 [extracellular] + pmet_RE2914X_REV [peroxisome] → (7Z)-tetradecenoyl-CoA [peroxisome] + FAD [peroxisome]
   Genes: ACOX1

953. RE2914X (No2) (RE2914XNo2)
   12.8601 prot_Q15067 [extracellular] + pmet_RE2914X [peroxisome] → FADH2 [peroxisome] + trans,cis-myristo-2,7-dienoyl-CoA [peroxisome]
   Genes: ACOX1

954. Phytanoyl Coenzyme A Dioxygenase (No1) (RE3066XNo1)
   AKG [peroxisome] + O2 [peroxisome] + 3(S)-Phytanoyl Coenzyme A [peroxisome] + 9.8666 prot_O14832 [extracellular] → CO2 [peroxisome] + succinate [peroxisome] + 3(S)-2-Hydroxyphytanoyl Coenzyme A [peroxisome]
   Genes: PHYH

955. Phytanate- Coenzyme A Ligase (No1) (RE3075XNo1)
   ATP [peroxisome] + CoA [peroxisome] + phytanic acid [peroxisome] + 0.0095785 prot_O14975 [extracellular] → AMP [peroxisome] + PPi [peroxisome] + 3(S)-Phytanoyl Coenzyme A [peroxisome]
   Genes: SLC27A2

956. Phytanate- Coenzyme A Ligase (reversible) (No1) (RE3075X_REVNo1)
   AMP [peroxisome] + PPi [peroxisome] + 3(S)-Phytanoyl Coenzyme A [peroxisome] + 0.00023148 prot_O14975 [extracellular] → ATP [peroxisome] + CoA [peroxisome] + phytanic acid [peroxisome]
   Genes: SLC27A2

957. RE3147R (No1) (RE3147RNo1)
   (4Z,7Z,10Z,13Z,16Z,19Z)-docosahexaenoyl-CoA [endoplasmic reticulum] + 3 H+ [endoplasmic reticulum] + NADPH [endoplasmic reticulum] + 3.8052e-06 prot_Q9BW60 [extracellular] → (7Z,10Z,13Z,16Z)-docosatetraenoyl-CoA [endoplasmic reticulum] + NADP+ [endoplasmic reticulum]
   Genes: ELOVL1

958. RE3147R (reversible) (No1) (RE3147R_REVNo1)
   (7Z,10Z,13Z,16Z)-docosatetraenoyl-CoA [endoplasmic reticulum] + NADP+ [endoplasmic reticulum] + 1.4172e-07 prot_Q9BW60 [extracellular] → (4Z,7Z,10Z,13Z,16Z,19Z)-docosahexaenoyl-CoA [endoplasmic reticulum] + 3 H+ [endoplasmic reticulum] + NADPH [endoplasmic reticulum]
   Genes: ELOVL1

Boundary reactions, cytosol, closed by default: Tetradecadienoyl Coenzyme A.